One subsystem of Arnold2014_WT_cold_Loopless_100220 (HAHerrmann/FluxSamplingCol0Fum2), a genome-scale metabolic model of Arabidopsis thaliana: 6 reactions and 9 genes.

1. Thr dehydratase, EC 4.3.1.19
   Threonine → Ammonia + 2-Oxobutanoate  (chloroplast)
   Genes: 4*(OMR1 [AT3G10050])

2. AL synthase, EC 2.2.1.6
   2-Oxobutanoate + 2-(alpha-Hydroxyethyl)thiamine diphosphate → 2-Aceto-2-hydroxybutanoate + ThPP, Thiamine pyrophosphate  (chloroplast)
   Genes: 2*(CSR1 [AT3G48560])

3. Ketol-acid reductoisomerase, EC 1.1.1.86
   2-Aceto-2-hydroxybutanoate ⇌ (R)-3-Hydroxy-3-methyl-2-oxopentanoate  (chloroplast)
   Genes: AT3G58610

4. Ketol-acid reductoisomerase, EC 1.1.1.86
   H+, proton + NADPH + (R)-3-Hydroxy-3-methyl-2-oxopentanoate → NADP+ + 2,3-Dihydroxy-3-methylpentanoate  (chloroplast)
   Genes: AT3G58610

5. DH-acid dehydratase, EC 4.2.1.9
   2,3-Dihydroxy-3-methylpentanoate → H2O, water + 3-Methyl-2-oxopentanoate  (chloroplast)
   Genes: AT3G23940

6. B.-chain-aa transaminase, EC 2.6.1.42
   Glutamate + 3-Methyl-2-oxopentanoate ⇌ alpha-Ketoglutarate, 2-Oxoglutarate + Isoleucine  (chloroplast)
   Genes: BCAT3 [AT3G49680] or BCAT-2 [AT1G10070] or ATBCAT-5 [AT5G65780]

Genes: 4*, OMR1, 2*, CSR1, AT3G58610, AT3G23940, BCAT3, BCAT-2, ATBCAT-5

Subsystem: isoleucine synthesis